Listeria monocytogenes EGD-e (ModelSEED/ProjectNotebooks): Starch and sucrose metabolism
Organism: Listeria monocytogenes EGD
8 reactions and 16 genes.
The model file names no subsystems; reactions are grouped by the subsystem or pathway that their identifiers have in BiGG, VMH, KEGG or MetaCyc, so a group may be only a fragment of its pathway.

1. alpha,alpha-Trehalose-6-phosphate phosphoglucohydrolase, EC 3.2.1.122, 3.2.1.93
   Trehalose 6-phosphate + H2O ⇌ D-glucose-6-phosphate + D-Glucose  (cytosol)
   Genes: peg_1246 or peg_855

2. alpha,alpha-Trehalose:orthophosphate beta-D-glucosyltransferase, EC 2.4.1.64
   H+ + TRHL + Phosphate ⇌ beta-D-Glucose 1-phosphate + D-Glucose  (cytosol)
   Genes: peg_2112 or peg_2822

3. alpha-D-Glucoside glucohydrolase, EC 3.2.1.20
   H2O + Maltose ⇌ 2 D-Glucose  (cytosol)
   Genes: peg_181 and peg_182

4. Maltodextrin glucosidase (maltotriose), EC 2.4.1.8, 3.2.1.20
   H2O + Amylotriose ⇌ D-Glucose + Maltose  (cytosol)
   Genes: peg_182

5. Maltose:orthophosphate 1-beta-D-glucosyltransferase, EC 2.4.1.8
   H+ + Phosphate + Maltose ⇌ beta-D-Glucose 1-phosphate + D-Glucose  (cytosol)
   Genes: peg_2112 or peg_2822

6. 1,4-beta-D-Glucan glucohydrolase, EC 3.2.1.21, 3.2.1.74
   H2O + CELB ⇌ 2 D-Glucose  (cytosol)
   Genes: peg_2770 or peg_298 or peg_2750 or peg_569 or peg_1721 or peg_269 or peg_18 or peg_259 or peg_369

7. beta-D-Glucose 1-phosphate 1,6-phosphomutase, EC 5.4.2.6
   beta-D-Glucose 1-phosphate ⇌ beta-D-Glucose 6-phosphate  (cytosol)
   Genes: peg_2820

8. beta-D-Glucoside glucohydrolase, EC 3.2.1.21
   H2O + CELB ⇌ 2 beta-D-Glucose  (cytosol)
   Genes: peg_2770 or peg_298 or peg_2750 or peg_569 or peg_1721 or peg_269 or peg_18 or peg_259 or peg_369